folate transformations I in an organism or community that the file does not name
Subsystem of Generated by homology with MetaCyc database (JunGeng/Microbiota-D3), a genome-scale metabolic model of an organism or community that the file does not name. It holds 5 reactions and 5 genes.

1. 5,10-methylenetetrahydrofolate reductase;methylene tetrahydrofolate reductase, EC 1.5.1.20
   (-)CH2H4folate + NADH + H+ -> 5-METHYL-THF-GLU-N + NAD+  (system)
   Genes: YP_007822523.1

2. cob(I)alamin-dependent methionine synthase, EC 2.1.1.13
   5-METHYL-THF-GLU-N + L-homocysteine -> L-methionine + H4PteGlun  (system)
   Genes: YP_007824325.1

3. formate--tetrahydrofolate ligase;formate:tetrahydrofolate ligase;formyltetrahydrofolate synthetase;formate:tetrahydropteroylpolyglutamate ligase;formate-tetrahydrofolate ligase, EC 6.3.4.3
   ATP + formate + H4PteGlun <-> ADP + FORMYL-THF-GLU-N + phosphate  (system)
   Genes: YP_007824854.1

4. methenyl tetrahydrofolate cyclohydrolase;methenyltetrahydrofolate cyclohydrolase;5,10-methenyltetrahydrofolate 5-hydrolase (decyclizing);5,10-methenyl-tetrahydropteroyl-[gamma-Glu] 5-hydrolase (decyclizing), EC 3.5.4.9
   5-10-METHENYL-THF-GLU-N + H2O <-> FORMYL-THF-GLU-N + H+  (system)
   Genes: YP_007823987.1 or YP_007823988.1

5. NADP-dependent methylene tetrahydrofolate dehydrogenase;NADP+-dependent methylenetetrahydrofolate dehydrogenase;NADP-dependent methylenetetrahydrofolate dehydrogenase;5,10-methylenetetrahydrofolate:NADP+ oxidoreductase, EC 1.5.1.5
   (-)CH2H4folate + NADP+ <-> 5-10-METHENYL-THF-GLU-N + NADPH  (system)
   Genes: YP_007823987.1

Genes: YP_007824325.1, YP_007824854.1, YP_007822523.1, YP_007823987.1, YP_007823988.1